Lactobacillus salivarius strain KLA002 (Tjmoutinho/Lactobacillus): Anthocyanin biosynthesis
Organism: Ligilactobacillus salivarius
6 reactions and 1 gene.
The model file names no subsystems; reactions are grouped by the subsystem or pathway that their identifiers have in BiGG, VMH, KEGG or MetaCyc, so a group may be only a fragment of its pathway.

1. hydroxycinnamoyl-CoA:anthocyanidin 3,5-diglucoside 5-O-glucoside-6'''-O-hydroxycinnamoyltransferase, EC 2.3.1.153
   4-Coumaroyl-CoA + Pelargonin ⇌ CoA + Pelargonidin 3-O-beta-D-glucoside 5-O-(6-coumaroyl-beta-D-glucoside)  (cytosol)
   Genes: 1624__SBML_DOTTSBML_DOT__peg_._69

2. hydroxycinnamoyl-CoA:anthocyanidin 3,5-diglucoside 5-O-glucoside-6'''-O-hydroxycinnamoyltransferase, EC 2.3.1.153
   Caffeoyl-CoA + Cyanin ⇌ CoA + Cyanidin 3-glucoside 5-caffeoylglucoside  (cytosol)
   Genes: 1624__SBML_DOTTSBML_DOT__peg_._69

3. hydroxycinnamoyl-CoA:anthocyanidin 3,5-diglucoside 5-O-glucoside-6'''-O-hydroxycinnamoyltransferase, EC 2.3.1.153
   Caffeoyl-CoA + Delphin ⇌ CoA + Delphinidin 3-glucoside 5-caffoyl-glucoside  (cytosol)
   Genes: 1624__SBML_DOTTSBML_DOT__peg_._69

4. hydroxycinnamoyl-CoA:anthocyanidin 3,5-diglucoside 5-O-glucoside-6'''-O-hydroxycinnamoyltransferase, EC 2.3.1.153
   4-Coumaroyl-CoA + Delphin ⇌ CoA + Delphinidin 3-O-beta-D-glucoside 5-O-(6-coumaroyl-beta-D-glucoside)  (cytosol)
   Genes: 1624__SBML_DOTTSBML_DOT__peg_._69

5. hydroxycinnamoyl-CoA:anthocyanidin 3,5-diglucoside 5-O-glucoside-6'''-O-hydroxycinnamoyltransferase, EC 2.3.1.153
   Caffeoyl-CoA + Pelargonin ⇌ CoA + Pelargonidin 3-glucoside 5-caffeoylglucoside  (cytosol)
   Genes: 1624__SBML_DOTTSBML_DOT__peg_._69

6. hydroxycinnamoyl-CoA:anthocyanidin 3,5-diglucoside 5-O-glucoside-6'''-O-hydroxycinnamoyltransferase, EC 2.3.1.153
   4-Coumaroyl-CoA + Cyanin ⇌ CoA + Cyanidin 3-O-beta-D-glucoside 5-O-(6-coumaroyl-beta-D-glucoside)  (cytosol)
   Genes: 1624__SBML_DOTTSBML_DOT__peg_._69